bin_066 (David-Lee86/min-com-choc): glycolysis III (from glucose)
Organism: an organism or community that the file does not name
11 reactions and 14 genes.

- 2-phospho-D-glycerate <=> 3-phospho-D-glycerate in the cytosol. 2-Phospho-D-glycerate 2,3-phosphomutase, encoded by (bin_066_contig31_139959_140645_-) or (bin_066_contig11_48800_49465_+).
- 2-phospho-D-glycerate <=> 3-phospho-D-glycerate in the cytosol. phosphoglycerate mutase, encoded by bin_066_contig31_139959_140645_-.
- 3-phospho-D-glycerate + ATP <=> 3-phospho-D-glyceroyl phosphate + ADP in the cytosol. ATP:3-phospho-D-glycerate 1-phosphotransferase, encoded by (bin_066_contig3_38119_38751_+) or (bin_066_contig3_37809_38174_+) or (bin_066_contig3_37544_37780_+).
- D-glyceraldehyde 3-phosphate + phosphate + NAD+ <=> H+ + 3-phospho-D-glyceroyl phosphate + NADH in the cytosol. D-Glyceraldehyde-3-phosphate:NAD+ oxidoreductase(phosphorylating), encoded by (bin_066_contig3_37233_37457_+) or (bin_066_contig11_26396_27406_+) or (bin_066_contig3_37021_37176_+).
- D-glucopyranose + ATP => D-glucopyranose 6-phosphate + ADP + H+ in the cytosol. ATP:D-glucose 6-phosphotransferase, encoded by bin_066_contig18_201587_202474_+.
- α-D-glucose 6-phosphate <=> β-D-fructofuranose 6-phosphate in the cytosol. beta-D-Glucose 6-phosphate ketol-isomerase, encoded by (bin_066_contig3_73837_74853_+) or (bin_066_contig3_74909_75187_+).
- ATP + β-D-fructofuranose 6-phosphate => H+ + ADP + β-D-fructofuranose 1,6-bisphosphate in the cytosol. 6-phosphofructokinase, no gene assigned.
- β-D-fructofuranose 1,6-bisphosphate <=> glycerone phosphate + D-glyceraldehyde 3-phosphate in the cytosol. 1,6-Diphosphofructose aldolase, no gene assigned.
- D-glyceraldehyde 3-phosphate <=> glycerone phosphate in the cytosol. D-Glyceraldehyde-3-phosphate ketol-isomerase, encoded by bin_066_contig3_38908_39660_+.
- 2-phospho-D-glycerate <=> phosphoenolpyruvate + H2O in the cytosol. 2-Phospho-D-glycerate hydro-lyase, encoded by (bin_066_contig3_40816_41091_+) or (bin_066_contig3_39810_40790_+).
- H+ + phosphoenolpyruvate + ADP => pyruvate + ATP in the cytosol. ATP:pyruvate O2-phosphotransferase, no gene assigned.